One subsystem of The Consensus Genome-Scale Metabolic Model of Yeast (hongzhonglu/digital_cell_course), a genome-scale metabolic model of Saccharomyces cerevisiae S288C: 8 reactions and 13 genes.

- 2-oxoadipic acid + L-glutamate <-> 2-oxoglutarate + L-2-aminoadipate in the cytoplasm. 2-aminoadipate transaminase (EC 2.6.1.39, 2.6.1.57, 2.6.1.7), encoded by YER152C or ARO8 [YGL202W] or BNA3 [YJL060W]. PMID 10714900, 19342587. KEGG R01939; MetaNetX MNXR95160.
- ATP + H+ + L-2-aminoadipate + NADPH -> AMP + diphosphate + L-allysine + NADP(+) in the cytoplasm. L-aminoadipate-semialdehyde dehydrogenase (NADPH) (EC 1.2.1.31, 1.2.1.95, 2.7.8.7), encoded by LYS2 [YBR115C] and LYS5 [YGL154C]. PMID 3928261. MetaNetX MNXR95156.
- H+ + L-allysine + L-glutamate + NADPH -> H2O + L-saccharopine + NADP(+) in the cytoplasm. saccharopine dehydrogenase (NADP, L-glutamate forming) (EC 1.5.1.10), encoded by LYS9 [YNR050C]. PMID 3123231. KEGG R02315; MetaNetX MNXR104236.
- H2O + L-saccharopine + NAD -> 2-oxoglutarate + H+ + L-lysine + NADH in the cytoplasm. saccharopine dehydrogenase (NAD, L-lysine forming) (EC 1.5.1.7), encoded by LYS1 [YIR034C]. PMID 3928261. KEGG R00715; MetaNetX MNXR104237.
- homocitrate <-> but-1-ene-1,2,4-tricarboxylic acid + H2O in the mitochondrion. 2-methylcitrate dehydratase (EC 4.2.1.36), encoded by LYS4 [YDR234W]. PMID 5908136. KEGG R03444; MetaNetX MNXR141287. MetaNetX ID curated (PR #220)
- but-1-ene-1,2,4-tricarboxylic acid + H2O <-> homoisocitrate in the mitochondrion. homoacontinate hydratase (EC 4.2.1.36), encoded by ACO2 [YJL200C] or LYS4 [YDR234W]. PMID 2507177. KEGG R04371; MetaNetX MNXR100552.
- homoisocitrate + NAD -> 2-oxoadipic acid + CO2 + NADH in the mitochondrion. homoisocitrate dehydrogenase (EC 1.1.1.87), encoded by LYS12 [YIL094C]. PMID 10714900. KEGG R01934; MetaNetX MNXR107239. model.S(606,430) curated (PR #222)
- S-adenosyl-L-methionine + L-lysine-[histone] <-> H+ + S-adenosyl-L-homocysteine + N6-methyl-L-lysine-[histone] in the nucleus. S-Adenosyl-L-methionine:histone-L-lysine N6-methyltransferase (EC 2.1.1.43), encoded by SET1 [YHR119W] or DOT1 [YDR440W] or SET2 [YJL168C]. KEGG R03938; MetaNetX MNXR108541. added after new annotation (PR #142)

Subsystem: Lysine metabolism